Organism: Escherichia coli (strain SE11)
Category: Metabolite Pathway / Metabolic
Propagated by homology from SMP0001064

Description
Phospholipids are membrane components in E. coli. The major phospholipids of E. coli are phosphatidylethanolamine, phosphatidylglycerol, and cardiolipin. All phospholipids contain sn-glycerol-3-phosphate esterified with fatty acids at the sn-1 and sn-2 positions. The reaction starts from a glycerone phosphate (dihydroxyacetone phosphate) produced in glycolysis. The glycerone phosphate is transformed into an sn-glycerol 3-phosphate (glycerol 3 phosphate) by NADPH-driven glycerol-3-phosphate dehydrogenase. sn-Glycerol 3-phosphate is transformed to a 1-acyl-sn-glycerol 3-phosphate (lysophosphatidic acid). This can be achieved by an sn-glycerol-3-phosphate acyltransferase that interacts either with a long-chain acyl-CoA or with an acyl-[acp]. The 1-acyl-sn-glycerol 3-phosphate is transformed into a 1,2-diacyl-sn-glycerol 3-phosphate (phosphatidic acid) through a 1-acylglycerol-3-phosphate O-acyltransferase. This compound is then converted into a CPD-diacylglycerol through a CTP phosphatidate cytididyltransferase. CPD-diacylglycerol can be transformed either into an L-1-phosphatidylserine or an L-1-phosphatidylglycerol-phosphate through a phosphatidylserine synthase or a phosphatidylglycerophosphate synthase, respectively. The L-1-phosphatidylserine transforms into L-1-phosphatidylethanolamine through a phosphatidylserine decarboxylase. On the other hand, L-1-phosphatidylglycerol-phosphate gets transformed into an L-1-phosphatidyl-glycerol through a phosphatidylglycerophosphatase. These 2 products combine to produce a cardiolipin and an ethanolamine. The L-1 phosphatidyl-glycerol can also interact with cardiolipin synthase resulting in a glycerol and a cardiolipin.

Pathway: Phospholipid Biosynthesis CL(14:0/18:1(9Z)/17:0cycw7/14:0) (SMP0626059)